KBase model GCF_000144625.1: Arginine and proline metabolism
Organism: [Clostridium] saccharolyticum WM1
15 reactions and 16 genes.
The model file names no subsystems; reactions are grouped by the subsystem or pathway that their identifiers have in BiGG, VMH, KEGG or MetaCyc, so a group may be only a fragment of its pathway.

reaction | equation | compartment | EC | gene rule | PMID
rxn01637_c0: N2-Acetyl-L-ornithine:2-oxoglutarate aminotransferase | 2-Oxoglutarate + N-Acetylornithine ⇌ L-Glutamate + 2-Acetamido-5-oxopentanoate | cytosol | 2.6.1.11 | CLOSA_RS16460 | -
rxn00179_c0: ATP:L-glutamate 5-phosphotransferase | ATP + L-Glutamate ⇌ ADP + L-Glutamyl 5-phosphate | cytosol | 2.7.2.11 | CLOSA_RS10415 | -
rxn02373_c0: L-glutamate-5-semialdehyde:NADP+ 5-oxidoreductase (phosphorylating) | NADPH + H+ + L-Glutamyl 5-phosphate → NADP + Phosphate + L-Glutamate5-semialdehyde | cytosol | 1.2.1.41 | CLOSA_RS10400 | -
rxn02374_c0: L-glutamate 5-semialdehyde dehydratase (spontaneous) | L-Glutamate5-semialdehyde → H2O + H+ + 1-Pyrroline-5-carboxylate | cytosol | - | - | -
rxn00931_c0: L-Proline:NADP+ 5-oxidoreductase | NADP + L-Proline ⇌ NADPH + 2 H+ + 1-Pyrroline-5-carboxylate | cytosol | 1.5.1.2 | CLOSA_RS18195 | -
rxn00929_c0: L-Proline:NAD+ 5-oxidoreductase | NAD + L-Proline ⇌ NADH + 2 H+ + 1-Pyrroline-5-carboxylate | cytosol | 1.5.1.2 | CLOSA_RS18195 | -
rxn00192_c0: Acetyl-CoA:L-glutamate N-acetyltransferase | Acetyl-CoA + L-Glutamate → CoA + H+ + N-Acetyl-L-glutamate | cytosol | 2.3.1.1 | CLOSA_RS16470 | -
rxn01636_c0: N2-Acetyl-L-ornithine:L-glutamate N-acetyltransferase | L-Glutamate + N-Acetylornithine ⇌ Ornithine + N-Acetyl-L-glutamate | cytosol | 2.3.1.35 | CLOSA_RS16470 | -
rxn00470_c0: L-ornithine carboxy-lyase (putrescine-forming) | Ornithine + H+ → CO2 + Putrescine | cytosol | 4.1.1.17 | CLOSA_RS00145 | -
rxn00469_c0: N2-Acetyl-L-ornithine amidohydrolase | H2O + N-Acetylornithine ⇌ Acetate + Ornithine | cytosol | 3.5.1.14, 3.5.1.16 | CLOSA_RS03520 and CLOSA_RS05315 and CLOSA_RS16420 and CLOSA_RS16410 | -
rxn01019_c0: Carbamoyl-phosphate:L-ornithine carbamoyltransferase | Ornithine + Carbamoylphosphate → Phosphate + H+ + Citrulline | cytosol | 2.1.3.3 | CLOSA_RS05310 and CLOSA_RS12570 | -
rxn01917_c0: ATP:N-acetyl-L-glutamate 5-phosphotransferase | ATP + N-Acetyl-L-glutamate ⇌ ADP + n-acetylglutamyl-phosphate | cytosol | 2.7.2.8 | CLOSA_RS16465 | -
rxn02465_c0: N-acetyl-L-glutamate-5-semialdehyde:NADP+ 5-oxidoreductase (phosphrylating) | NADPH + H+ + n-acetylglutamyl-phosphate → NADP + Phosphate + 2-Acetamido-5-oxopentanoate | cytosol | 1.2.1.38 | CLOSA_RS16485 | -
rxn00405_c0: L-arginine carboxy-lyase (agmatine-forming) | L-Arginine + H+ → CO2 + Agmatine | cytosol | 4.1.1.19 | CLOSA_RS01965 and CLOSA_RS00145 | -
rxn01029_c0: Agmatine iminohydrolase | H2O + Agmatine → NH3 + N-Carbamoylputrescine | cytosol | 3.5.3.12 | CLOSA_RS01985 | -